Purine catabolism in an organism or community that the file does not name
Subsystem of IFFL_catalytic_stage2 (tkn-tub/bioelectrodynamics), a genome-scale metabolic model of an organism or community that the file does not name. It holds 7 reactions.
The model file names no subsystems; reactions are grouped by the subsystem or pathway that their identifiers have in BiGG, VMH, KEGG or MetaCyc, so a group may be only a fragment of its pathway.

reaction | equation | compartment | EC | gene rule | PMID
HMR_6607: HMR 6607 | Urate Radical + Water <-> Hydroxide Ion + Urate | cytosol | 2.7.4.14 | - | -
HMR_6611: Urate:Oxygen Oxidoreductase | Water + Oxygen + Urate <-> 5-Hydroxyisourate + Hydrogen Peroxide | cytosol | 1.7.3.3 | - | -
RE3352C | 5-Hydroxyisourate + Water <-> Allantoin + Carbon Dioxide | cytosol | 1.1.1.184 | - | -
r0051: AMP:Pyrophosphate Phosphoribosyltransferase | Adenosine Monophosphate + Diphosphate <-> Adenine + 5-Phospho-Alpha-D-Ribose 1-Diphosphate | cytosol | 2.4.2.7 | - | -
r0119: Guanosine 5-Triphosphate Pyrophosphohydrolase | Guanosine-5'-Triphosphate + Water -> Guanosine-5'-Monophosphate + Proton + Diphosphate | cytosol | 3.6.1.19 | - | -
r0276: NADH:Guanosine-5-Phosphate Oxidoreductase (Deaminating) | Inosine-5'-Monophosphate + Nicotinamide Adenine Dinucleotide Phosphate + Ammonium <-> Guanosine-5'-Monophosphate + 2 Proton + Nicotinamide Adenine Dinucleotide Phosphate - Reduced | cytosol | 1.7.1.7 | - | -
RE2605C | Urate Radical + L-Ascorbate -> Monodehydroascorbate + Urate | cytosol | 3.4.15.1 | - | -